Exchange/demand reaction in Helicobacter pylori 35A
Subsystem of AGORA2 Helicobacter pylori 35A, a genome-scale metabolic model of Helicobacter pylori 35A, version 2.01. It holds 127 reactions and 103 genes.
Reactions are grouped by the subsystem they have in other AGORA2 strains.

1. Demand for ATP, Cytosolic (DM_atp_c_)
   ATP + Water → ADP + proton + hydrogenphosphate  (cytoplasm)

2. DNA replication (dreplication)
   → DNA replication  (cytoplasm)
   Genes: unknown genes and HMPREF4655_RS05335 and (WP_001153701.1 or HMPREF4655_RS04350) and unknown genes and (WP_000681483.1 or HMPREF4655_RS01610) and unknown gene and HMPREF4655_RS04285 and (HMPREF4655_RS07040 or WP_000482491.1) and HMPREF4655_RS00590 and unknown gene and (WP_001182027.1 or HMPREF4655_RS05330) and unknown gene and HMPREF4655_RS00255 and HMPREF4655_RS04760 and HMPREF4655_RS06105 and (HMPREF4655_RS01065 or WP_000601606.1) and unknown gene

3. Protein biosynthesis (pbiosynthesis)
   → Protein biosynthesis  (cytoplasm)
   Genes: HMPREF4655_RS01565 and HMPREF4655_RS05380 and HMPREF4655_RS00355 and HMPREF4655_RS06750 and HMPREF4655_RS07305 and HMPREF4655_RS06755 and HMPREF4655_RS02585 and HMPREF4655_RS02105 and HMPREF4655_RS06520 and HMPREF4655_RS07365 and HMPREF4655_RS01445 and HMPREF4655_RS07400 and HMPREF4655_RS05795 and HMPREF4655_RS07270 and HMPREF4655_RS07045 and HMPREF4655_RS07310 and HMPREF4655_RS04545 and HMPREF4655_RS07010 and unknown genes and HMPREF4655_RS05075 and (WP_041201270.1 or HMPREF4655_RS04235) and HMPREF4655_RS07275 and HMPREF4655_RS05420 and HMPREF4655_RS00190 and HMPREF4655_RS06800 and HMPREF4655_RS06500 and HMPREF4655_RS06775 and HMPREF4655_RS01480 and HMPREF4655_RS07335 and HMPREF4655_RS01580 and HMPREF4655_RS05845 and HMPREF4655_RS04000 and HMPREF4655_RS00780 and HMPREF4655_RS07390 and HMPREF4655_RS07340 and HMPREF4655_RS07355 and HMPREF4655_RS03700 and HMPREF4655_RS06725 and HMPREF4655_RS07370 and HMPREF4655_RS01485 and HMPREF4655_RS07350 and HMPREF4655_RS03380 and HMPREF4655_RS05860 and HMPREF4655_RS06770 and HMPREF4655_RS07325 and HMPREF4655_RS05020 and HMPREF4655_RS00065 and HMPREF4655_RS03155 and HMPREF4655_RS07380 and HMPREF4655_RS07280 and HMPREF4655_RS06765 and HMPREF4655_RS02690 and HMPREF4655_RS06530 and HMPREF4655_RS06025 and HMPREF4655_RS07260 and HMPREF4655_RS00745 and HMPREF4655_RS05945 and HMPREF4655_RS07080 and HMPREF4655_RS01570 and HMPREF4655_RS04750 and HMPREF4655_RS07395 and HMPREF4655_RS07360 and HMPREF4655_RS02020 and HMPREF4655_RS07285 and HMPREF4655_RS07345 and HMPREF4655_RS07320 and HMPREF4655_RS02590 and HMPREF4655_RS07315 and HMPREF4655_RS07375 and HMPREF4655_RS07385 and unknown gene and HMPREF4655_RS05270 and HMPREF4655_RS07330 and HMPREF4655_RS06030 and (WP_001223501.1 or HMPREF4655_RS06475) and HMPREF4655_RS07035

4. RNA transcription (rtranscription)
   → RNA transcription  (cytoplasm)
   Genes: unknown gene and (HMPREF4655_RS00195 or WP_001112441.1) and unknown gene and HMPREF4655_RS06760 and HMPREF4655_RS06505 and unknown genes and HMPREF4655_RS00525 and (WP_000725828.1 or HMPREF4655_RS01505) and (HMPREF4655_RS04525 or WP_000792199.1) and HMPREF4655_RS06760 and HMPREF4655_RS07265 and HMPREF4655_RS04630

Boundary reactions, cytoplasm, leaves the system: 4-Hydroxy-benzyl alcohol; 5-deoxyribose; 5-Methylthio-D-ribose; S-Adenosyl-4-methylthio-2-oxobutanoate; Sodium; Biotin; 5-Deoxyadenosine; L-homocysteine.

Boundary reactions, cytoplasm, both ways: 4,5-dihydroxy-2,3-pentanedione; Produced biomass; Sulfur.

Boundary reactions, extracellular, both ways: 7-Aminoclonazepam; chenodeoxycholate; Acetate; Acetoacetate; Adenine; Adenosylcobalamin; 2-Oxoglutarate; L-alanine; L-alanyl-L-aspartate; L-alanyl-L-glutamine; L-alanyl-L-glutamate; L-alanylglycine; L-alanyl-L-histidine; L-alanyl-L-leucine; L-alanyl-L-threonine; 7-Amino Nitrozepam; L-arginine; L-asparagine; L-aspartate; Biotin; Butyrate; benzoate; Benzamide; calcium(2+); Cadmium; L-cysteinylglycine; Chloramphenicol; Cholate; Chloride; Carbon dioxide; Co2+; Cu2+; L-cysteine; Clonazepam; deoxycholic acid; glycochenodeoxycholate; Fe2+; Fe3+; Folate; Fumarate; D-Galactose; glycocholate; D-glucose; D-gluconate; L-glutamine; L-glutamate; Glycine; Glycyl-L-asparagine; Glycyl-L-aspartate; glycine betaine; Glycerol; Gly-Cys; Glycyl-L-glutamine; Glycyl-L-glutamate; Glycylleucine; Glycyl-L-methionine; Glycylphenylalanine; Glycylproline; Glycyl-L-tyrosine; proton; Water; Hydrogen sulfide; Hg2+; L-histidine; Hypoxanthine; L-isoleucine; potassium; L-lactate; L-leucine; L-lysine; L-malate; D-Methionine; L-methionine; L-methionyl-L-alanine; L-methionine-R-sulfoxide; L-Methionine Sulfoxide; magnesium; Mn2+; Menaquinone 8; Sodium; Nicotinamide; Nitrosochloramphenicol; Ammonium; nickel; Nitrite; Nitrazepam, Benzalin, Neozepam; O2; Lead; L-phenylalanine; Protoheme; hydrogenphosphate; Pimelate; (R)-Pantothenate; Diphosphate; L-proline; Putrescine; Pyridoxine; Pyruvate; Riboflavin; L-serine; sulfate; Spermidine; Succinate; Taurine; taurocholate; taurochenodeoxycholate; Taurodeoxycholic acid; Thiamin; Thymidine; Urea; L-valine; Zinc.